Streptomycin biosynthesis in Penicillium nalgiovense
Subsystem of Penicillium nalgiovense (RamanLab/Metabolic-Modelling-of-the-ISS-Microbiome), a genome-scale metabolic model of Penicillium nalgiovense. It holds 4 reactions and 8 genes.
The model file names no subsystems; reactions are grouped by the subsystem or pathway that their identifiers have in BiGG, VMH, KEGG or MetaCyc, so a group may be only a fragment of its pathway.

1. ATP:alpha-D-glucose 6-phosphotransferase (rxn00216_c0), EC 2.7.1.2, 2.7.1.1
   ATP + D-Glucose -> ADP + D-glucose-6-phosphate  (cytosol)
   Genes: PENNAL_c0001G07708 and PENNAL_c0006G04782 and PENNAL_c0022G06692 and PENNAL_c0004G02923

2. 1D-myo-inositol-3-phosphate lyase (isomerizing) (rxn05072_c0), EC 5.5.1.4
   D-glucose-6-phosphate -> Inositol 3-phosphate  (cytosol)
   Genes: PENNAL_c0005G03158

3. 1D-myo-inositol 3-phosphate phosphohydrolase (rxn00883_c0), EC 3.1.3.25
   H2O + Inositol 3-phosphate -> L-Inositol + Phosphate  (cytosol)
   Genes: PENNAL_c0042G04977 and PENNAL_c0003G10350

4. myo-inositol 2-dehydrogenase (rxn00879_c0), EC 1.1.1.18
   L-Inositol + NAD -> 2-Inosose + NADH  (cytosol)
   Genes: PENNAL_c0034G02954